Pathway: Metabolic pathways - Nonomuraea fuscirosea (part 9 of 9)
KEGG pathway nfs01100
Organism: Nonomuraea fuscirosea (Prokaryotes > Bacteria > Actinomycetota > Nonomuraea)
Derived from the reference map by orthology, which does not show that the pathway is active here.

[Further reactions]
Nicotinamide D-ribonucleotide <=> Nicotinate D-ribonucleotide. Nicotinamide D-ribonucleotide + H2O <=> Nicotinate D-ribonucleotide + Ammonia (R02322, EC 3.5.1.42). Catalysed by nicotinamide-nucleotide amidase: OIE67_35450.
L-Rhamnose <=> L-Rhamnulose (R02437, EC 5.3.1.14). Catalysed by L-rhamnose isomerase / sugar isomerase: rhaI (OIE67_12100).
L-Rhamnulose <=> L-Rhamnulose 1-phosphate. ATP + L-Rhamnulose <=> ADP + L-Rhamnulose 1-phosphate (R03014, EC 2.7.1.5). Catalysed by rhamnulokinase: OIE67_12080.
2,4-Diketo-3-deoxy-L-fuconate <=> (S)-Lactate. 2,4-Diketo-3-deoxy-L-fuconate + H2O <=> (S)-Lactate + Pyruvate (R10691, EC 3.7.1.26). Catalysed by 2,4-didehydro-3-deoxy-L-rhamnonate hydrolase: OIE67_31990.
Deoxycytidine <=> Deoxyuridine. Deoxycytidine + H2O <=> Deoxyuridine + Ammonia (R02485, EC 3.5.4.5). Catalysed by cytidine deaminase: OIE67_41340.
Deoxyuridine <=> dUMP. ATP + Deoxyuridine <=> ADP + dUMP (R02099, EC 2.7.1.21). Catalysed by thymidine kinase: OIE67_08355.
Deoxyuridine <=> dUMP. dUMP + H2O <=> Deoxyuridine + Orthophosphate (R02102, EC 3.1.3.5). Catalysed by 5'-nucleotidase: OIE67_43495; 5'-nucleotidase: OIE67_26505.
Deoxyuridine <=> Uracil. Deoxyuridine + Orthophosphate <=> Uracil + 2-Deoxy-D-ribose 1-phosphate (R02484, EC 2.4.2.4, 2.4.2.1). Catalysed by thymidine phosphorylase: OIE67_41335; purine-nucleoside phosphorylase: OIE67_41265.
(R)-S-Lactoylglutathione <=> Methylglyoxal. (R)-S-Lactoylglutathione <=> Glutathione + Methylglyoxal (R02530, EC 4.4.1.5). Catalysed by lactoylglutathione lyase: OIE67_06085, OIE67_22650.
Mannitol <=> D-Mannitol 1-phosphate. Protein N(pi)-phospho-L-histidine + Mannitol <=> Protein histidine + D-Mannitol 1-phosphate (R02704, EC 2.7.1.197). Catalysed by mannitol PTS system EIIA component: OIE67_24175; mannitol PTS system EIICBA or EIICB component: OIE67_24165.
beta-D-Fructose 6-phosphate <=> alpha-D-Glucose 6-phosphate. alpha-D-Glucose 6-phosphate <=> beta-D-Fructose 6-phosphate (R02740, EC 5.3.1.9). Catalysed by glucose-6-phosphate isomerase: OIE67_12435, pgi.
2-Deoxy-D-ribose 5-phosphate <=> D-Glyceraldehyde 3-phosphate. 2-Deoxy-D-ribose 5-phosphate <=> D-Glyceraldehyde 3-phosphate + Acetaldehyde (R01066, EC 4.1.2.4). Catalysed by deoxyribose-phosphate aldolase: deoC (OIE67_04550), deoC (OIE67_43800).
2-Deoxy-D-ribose 5-phosphate <=> Deoxyribose. 2-Deoxy-D-ribose 5-phosphate + ADP <=> Deoxyribose + ATP (R02750, EC 2.7.1.15). Catalysed by ribokinase: rbsK, OIE67_31535.
3-Oxoacyl-[acyl-carrier protein] <=> (3R)-3-Hydroxyacyl-[acyl-carrier protein]. (3R)-3-Hydroxyacyl-[acyl-carrier protein] + NADP+ <=> 3-Oxoacyl-[acyl-carrier protein] + NADPH + H+ (R02767, EC 1.1.1.100). Catalysed by 3-oxoacyl-[acyl-carrier protein] reductase: OIE67_05405, OIE67_06210, OIE67_10075, OIE67_11195, OIE67_11460, fabG, OIE67_17810, OIE67_22280, OIE67_23115, OIE67_31705, OIE67_36195, OIE67_39110, OIE67_41775, OIE67_53075, OIE67_53660.
UDP-N-acetylmuramoyl-L-alanine <=> UDP-N-acetylmuramoyl-L-alanyl-D-glutamate. ATP + UDP-N-acetylmuramoyl-L-alanine + D-Glutamate <=> ADP + Orthophosphate + UDP-N-acetylmuramoyl-L-alanyl-D-glutamate (R02783, EC 6.3.2.9). Catalysed by UDP-N-acetylmuramoylalanine--D-glutamate ligase: murD (OIE67_28200).
UDP-N-acetylmuramoyl-L-alanyl-gamma-D-glutamyl-L-lysine <=> UDPMurNAc(oyl-L-Ala-D-gamma-Glu-L-Lys-D-Ala-D-Ala). ATP + UDP-N-acetylmuramoyl-L-alanyl-gamma-D-glutamyl-L-lysine + D-Alanyl-D-alanine <=> ADP + Orthophosphate + UDPMurNAc(oyl-L-Ala-D-gamma-Glu-L-Lys-D-Ala-D-Ala) (R04573, EC 6.3.2.10). Catalysed by UDP-N-acetylmuramoyl-tripeptide--D-alanyl-D-alanine ligase: OIE67_19705.
UDPMurNAc(oyl-L-Ala-D-gamma-Glu-L-Lys-D-Ala-D-Ala) <=> MurAc(oyl-L-Ala-D-gamma-Glu-L-Lys-D-Ala-D-Ala)-diphospho-undecaprenol. UDPMurNAc(oyl-L-Ala-D-gamma-Glu-L-Lys-D-Ala-D-Ala) + di-trans,poly-cis-Undecaprenyl phosphate <=> UMP + MurAc(oyl-L-Ala-D-gamma-Glu-L-Lys-D-Ala-D-Ala)-diphospho-undecaprenol (R05629, EC 2.7.8.13). Catalysed by phospho-N-acetylmuramoyl-pentapeptide-transferase: mraY.
MurAc(oyl-L-Ala-D-gamma-Glu-L-Lys-D-Ala-D-Ala)-diphospho-undecaprenol <=> Undecaprenyl-diphospho-N-acetylmuramoyl-(N-acetylglucosamine)-L-alanyl-gamma-D-glutamyl-L-lysyl-D-alanyl-D-alanine. MurAc(oyl-L-Ala-D-gamma-Glu-L-Lys-D-Ala-D-Ala)-diphospho-undecaprenol + UDP-N-acetyl-alpha-D-glucosamine <=> Undecaprenyl-diphospho-N-acetylmuramoyl-(N-acetylglucosamine)-L-alanyl-gamma-D-glutamyl-L-lysyl-D-alanyl-D-alanine + UDP (R05662, EC 2.4.1.227). Catalysed by UDP-N-acetylglucosamine--N-acetylmuramyl-(pentapeptide) pyrophosphoryl-undecaprenol N-acetylglucosamine transferase: OIE67_24030, murG.
Undecaprenyl-diphospho-N-acetylmuramoyl-(N-acetylglucosamine)-L-alanyl-gamma-D-glutamyl-L-lysyl-D-alanyl-D-alanine <=> Undecaprenyl-diphospho-N-acetylmuramoyl-(N-acetylglucosamine)-L-alanyl-D-isoglutaminyl-L-lysyl-D-alanyl-D-alanine. ATP + Undecaprenyl-diphospho-N-acetylmuramoyl-(N-acetylglucosamine)-L-alanyl-gamma-D-glutamyl-L-lysyl-D-alanyl-D-alanine + Ammonia <=> ADP + Orthophosphate + Undecaprenyl-diphospho-N-acetylmuramoyl-(N-acetylglucosamine)-L-alanyl-D-isoglutaminyl-L-lysyl-D-alanyl-D-alanine (R05030, EC 6.3.5.13). Catalysed by lipid II isoglutaminyl synthase (glutamine-hydrolysing): OIE67_42910; lipid II isoglutaminyl synthase (glutamine-hydrolysing): OIE67_42915.
XTP <=> Xanthosine 5'-phosphate. XTP + H2O <=> Xanthosine 5'-phosphate + Diphosphate (R02720, EC 3.6.1.66). Catalysed by XTP/dITP diphosphohydrolase: rdgB.
Pantetheine <=> Pantetheine 4'-phosphate. ATP + Pantetheine <=> ADP + Pantetheine 4'-phosphate (R02971, EC 2.7.1.33). Catalysed by type I pantothenate kinase: coaA; type III pantothenate kinase: OIE67_46045.
UDP-N-acetylmuramoyl-L-alanine <=> UDP-N-acetylmuramate. ATP + UDP-N-acetylmuramate + L-Alanine <=> ADP + Orthophosphate + UDP-N-acetylmuramoyl-L-alanine (R03193, EC 6.3.2.8). Catalysed by UDP-N-acetylmuramate--alanine ligase: murC (OIE67_28185).
O-Acetyl-L-homoserine <=> L-Cystathionine. O-Acetyl-L-homoserine + L-Cysteine <=> L-Cystathionine + Acetate (R03217, EC 2.5.1.48). Catalysed by cystathionine gamma-synthase: OIE67_29450, OIE67_54165.
4-Trimethylammoniobutanal <=> 4-Trimethylammoniobutanoate. 4-Trimethylammoniobutanal + NAD+ + H2O <=> 4-Trimethylammoniobutanoate + NADH + H+ (R03283, EC 1.2.1.3). Catalysed by aldehyde dehydrogenase (NAD+): OIE67_01535, OIE67_04545, OIE67_05400, OIE67_17745, OIE67_20795, OIE67_43795, OIE67_51195.
2-Carboxy-2,5-dihydro-5-oxofuran-2-acetate <=> 3-Carboxy-cis,cis-muconate (R03307, EC 5.5.1.2). Catalysed by 3-carboxy-cis,cis-muconate cycloisomerase: OIE67_12905, pcaB (OIE67_32380).
3-Carboxy-cis,cis-muconate <=> 3,4-Dihydroxybenzoate. 3,4-Dihydroxybenzoate + Oxygen <=> 3-Carboxy-cis,cis-muconate (R01631, EC 1.13.11.3). Catalysed by protocatechuate 3,4-dioxygenase, alpha subunit: pcaG (OIE67_32385); protocatechuate 3,4-dioxygenase, beta subunit: pcaH (OIE67_32390).
2-Carboxy-2,5-dihydro-5-oxofuran-2-acetate <=> 2-Oxo-2,3-dihydrofuran-5-acetate. 2-Carboxy-2,5-dihydro-5-oxofuran-2-acetate <=> 2-Oxo-2,3-dihydrofuran-5-acetate + CO2 (R03470, EC 4.1.1.44). Catalysed by 4-carboxymuconolactone decarboxylase: OIE67_08670, pcaC (OIE67_22045), OIE67_22070, OIE67_38240, OIE67_51185; 3-oxoadipate enol-lactonase / 4-carboxymuconolactone decarboxylase: pcaC.
2',3'-Cyclic AMP <=> 3'-AMP. 2',3'-Cyclic AMP + H2O <=> 3'-AMP (R03537, EC 3.1.4.16). Catalysed by 2',3'-cyclic-nucleotide 2'-phosphodiesterase / 3'-nucleotidase: OIE67_52115.
3'-AMP <=> Adenosine. 3'-AMP + H2O <=> Adenosine + Orthophosphate (R01562, EC 3.1.3.6). Catalysed by 2',3'-cyclic-nucleotide 2'-phosphodiesterase / 3'-nucleotidase: OIE67_52115.
2',3'-Cyclic UMP <=> 3'-UMP. 2',3'-Cyclic UMP + H2O <=> 3'-UMP (R03538, EC 3.1.4.16). Catalysed by 2',3'-cyclic-nucleotide 2'-phosphodiesterase / 3'-nucleotidase: OIE67_52115.
3'-UMP <=> Uridine. 3'-UMP + H2O <=> Uridine + Orthophosphate (R01877, EC 3.1.3.6). Catalysed by 2',3'-cyclic-nucleotide 2'-phosphodiesterase / 3'-nucleotidase: OIE67_52115.
Carbamate <=> Carbamoyl phosphate. ATP + Carbamate <=> ADP + Carbamoyl phosphate (R01395, EC 2.7.2.2, 6.3.5.5). Catalysed by carbamate kinase: arcC; carbamoyl-phosphate synthase large subunit: carB; carbamoyl-phosphate synthase small subunit: carA.
D-Allose 6-phosphate <=> D-Allulose 6-phosphate (R09030, EC 5.3.1.6). Catalysed by ribose 5-phosphate isomerase B: OIE67_02640, OIE67_05415.
L-Selenocysteine <=> L-Alanine + Hydrogen selenide. L-Selenocysteine + Reduced acceptor <=> Hydrogen selenide + L-Alanine + Acceptor (R03599, EC 4.4.1.16). Catalysed by cysteine desulfurase / selenocysteine lyase: OIE67_12565.
Hydrogen selenide <=> Selenophosphoric acid. ATP + Hydrogen selenide + H2O <=> AMP + Selenophosphoric acid + Orthophosphate (R03595, EC 2.7.9.3). Catalysed by selenide, water dikinase: selD (OIE67_49310).
Selenophosphoric acid <=> L-Selenocysteinyl-tRNA(Sec). L-Seryl-tRNA(Sec) + Selenophosphoric acid <=> L-Selenocysteinyl-tRNA(Sec) + Orthophosphate (R08219, EC 2.9.1.1). Catalysed by L-seryl-tRNA(Ser) seleniumtransferase: OIE67_10095, OIE67_31250, selA (OIE67_49320).
2-Dehydro-3-deoxy-L-fuconate <=> L-Fuconate. L-Fuconate <=> 2-Dehydro-3-deoxy-L-fuconate + H2O (R03688, EC 4.2.1.68). Catalysed by L-fuconate dehydratase: OIE67_00490.
Aminoacetone <=> Methylglyoxal. Aminoacetone + H2O + Oxygen <=> Methylglyoxal + Ammonia + Hydrogen peroxide (R02529, EC 1.4.3.21). Catalysed by primary-amine oxidase: OIE67_33295.
Phylloquinone <=> Phylloquinol. Phylloquinone + NADH + H+ <=> Phylloquinol + NAD+ (R03816, EC 1.6.5.2). Catalysed by NAD(P)H dehydrogenase (quinone): OIE67_13995; NAD(P)H dehydrogenase (quinone): wrbA; NAD(P)H dehydrogenase (quinone): OIE67_16820, OIE67_17565, OIE67_28545, OIE67_31710.
Glutaminyl-tRNA <=> L-Glutamyl-tRNA(Gln). Glutaminyl-tRNA + L-Glutamate + Orthophosphate + ADP <=> L-Glutamyl-tRNA(Gln) + L-Glutamine + ATP + H2O (R03905, EC 6.3.5.7). Catalysed by aspartyl-tRNA(Asn)/glutamyl-tRNA(Gln) amidotransferase subunit A: gatA (OIE67_00945), OIE67_25095; aspartyl-tRNA(Asn)/glutamyl-tRNA(Gln) amidotransferase subunit B: gatB (OIE67_00955); aspartyl-tRNA(Asn)/glutamyl-tRNA(Gln) amidotransferase subunit C: gatC (OIE67_00940).
2',3'-Cyclic CMP <=> 3'-CMP. 2',3'-Cyclic CMP + H2O <=> 3'-CMP (R03929, EC 3.1.4.16). Catalysed by 2',3'-cyclic-nucleotide 2'-phosphodiesterase / 3'-nucleotidase: OIE67_52115.
3'-CMP <=> Cytidine. 3'-CMP + H2O <=> Cytidine + Orthophosphate (R02370, EC 3.1.3.6). Catalysed by 2',3'-cyclic-nucleotide 2'-phosphodiesterase / 3'-nucleotidase: OIE67_52115.
2-Hydroxyglutarate <=> 2-Hydroxyglutaryl-CoA. Acetyl-CoA + 2-Hydroxyglutarate <=> Acetate + 2-Hydroxyglutaryl-CoA (R04000, EC 2.8.3.12). Catalysed by glutaconate CoA-transferase, subunit A: OIE67_15785; glutaconate CoA-transferase, subunit B: OIE67_15805.
3-Hydroxyisovaleryl-CoA <=> 3-Methylcrotonyl-CoA. 3-Hydroxyisovaleryl-CoA <=> 3-Methylcrotonyl-CoA + H2O (R04137, EC 4.2.1.17). Catalysed by enoyl-CoA hydratase: OIE67_00810, OIE67_55265.
Globoside <=> alpha-D-Galactosyl-(1->4)-beta-D-galactosyl-(1->4)-beta-D-glucosyl-(1<->1)-ceramide. alpha-D-Galactosyl-(1->4)-beta-D-galactosyl-(1->4)-beta-D-glucosyl-(1<->1)-ceramide + N-Acetyl-D-galactosamine <=> Globoside + H2O (R04184, EC 3.2.1.52). Catalysed by hexosaminidase: OIE67_14695, OIE67_51325.
alpha-D-Galactosyl-(1->4)-beta-D-galactosyl-(1->4)-beta-D-glucosyl-(1<->1)-ceramide <=> Lactosylceramide. alpha-D-Galactosyl-(1->4)-beta-D-galactosyl-(1->4)-beta-D-glucosyl-(1<->1)-ceramide + H2O <=> D-Galactose + Lactosylceramide (R03618, EC 3.2.1.22). Catalysed by alpha-galactosidase: OIE67_18265, OIE67_18275; alpha-galactosidase: OIE67_13435, OIE67_27165, OIE67_30640, OIE67_52065.
(2S,3S)-3-Hydroxy-2-methylbutanoyl-CoA <=> 2-Methylbut-2-enoyl-CoA. (2S,3S)-3-Hydroxy-2-methylbutanoyl-CoA <=> 2-Methylbut-2-enoyl-CoA + H2O (R04204, EC 4.2.1.17). Catalysed by enoyl-CoA hydratase: OIE67_00810, OIE67_55265.
2-Methylbut-2-enoyl-CoA <=> (S)-2-Methylbutanoyl-CoA. (S)-2-Methylbutanoyl-CoA + Acceptor <=> 2-Methylbut-2-enoyl-CoA + Reduced acceptor (R03172, EC 1.3.8.5, 1.3.8.7). Catalysed by acyl-CoA dehydrogenase: OIE67_01945, OIE67_05165, OIE67_23730, OIE67_38610; short-chain 2-methylacyl-CoA dehydrogenase: OIE67_08995.
(1E)-4-Oxobut-1-ene-1,2,4-tricarboxylate <=> (1E,3E)-4-Hydroxybuta-1,3-diene-1,2,4-tricarboxylate (R07839, EC 5.3.2.8). Catalysed by 4-oxalomesaconate tautomerase: OIE67_33685.
4-Hydroxyphenylethanol <=> 4-Hydroxyphenylacetaldehyde. 4-Hydroxyphenylethanol + NAD+ <=> 4-Hydroxyphenylacetaldehyde + NADH + H+ (R04304, EC 1.1.1.90). Catalysed by aryl-alcohol dehydrogenase: OIE67_13940.
4-Carboxy-4-hydroxy-2-oxoadipate <=> (1E)-4-Oxobut-1-ene-1,2,4-tricarboxylate. 4-Carboxy-4-hydroxy-2-oxoadipate <=> (1E)-4-Oxobut-1-ene-1,2,4-tricarboxylate + H2O (R04478, EC 4.2.1.83). Catalysed by 4-oxalomesaconate hydratase: OIE67_33675.
N-Acetyl-D-galactosaminyl-(N-acetylneuraminyl)-D-galactosyl-D-glucosylceramide <=> GM3. N-Acetyl-D-galactosaminyl-(N-acetylneuraminyl)-D-galactosyl-D-glucosylceramide + H2O <=> GM3 + N-Acetyl-D-galactosamine (R04586, EC 3.2.1.52). Catalysed by hexosaminidase: OIE67_14695, OIE67_51325.
GM3 <=> Lactosylceramide. Lactosylceramide + N-Acetylneuraminate <=> GM3 + H2O (R03491, EC 3.2.1.18). Catalysed by sialidase-1: OIE67_14730, OIE67_32515, OIE67_45600.
3-(3-Hydroxyphenyl)propanoic acid <=> 3-(2,3-Dihydroxyphenyl)propanoate. 3-(3-Hydroxyphenyl)propanoic acid + Oxygen + NADH + H+ <=> 3-(2,3-Dihydroxyphenyl)propanoate + H2O + NAD+ (R06786, EC 1.14.13.127). Catalysed by 3-(3-hydroxy-phenyl)propionate hydroxylase: OIE67_07430, OIE67_20185.
Phenylpropanoate <=> cis-3-(Carboxy-ethyl)-3,5-cyclo-hexadiene-1,2-diol. Phenylpropanoate + Oxygen + NADH + H+ <=> cis-3-(Carboxy-ethyl)-3,5-cyclo-hexadiene-1,2-diol + NAD+ (R06782, EC 1.14.12.19). Catalysed by 3-phenylpropionate/trans-cinnamate dioxygenase ferredoxin reductase component: OIE67_28595, OIE67_34315; 3-phenylpropionate/trans-cinnamate dioxygenase ferredoxin component: OIE67_12555.
5-Hydroxyindoleacetaldehyde <=> 5-Hydroxyindoleacetate. 5-Hydroxyindoleacetaldehyde + NAD+ + H2O <=> 5-Hydroxyindoleacetate + H+ + NADH (R04903, EC 1.2.1.3). Catalysed by aldehyde dehydrogenase (NAD+): OIE67_01535, OIE67_04545, OIE67_05400, OIE67_17745, OIE67_20795, OIE67_43795, OIE67_51195.
5-Hydroxykynurenamine <=> 5-Hydroxykynurenine. 5-Hydroxykynurenamine + CO2 <=> 5-Hydroxykynurenine (R04909, EC 4.1.1.28). Catalysed by aromatic-L-amino-acid/L-tryptophan decarboxylase: OIE67_24125.
L-Selenocysteine <=> L-Selenocystathionine. O-Phosphorylhomoserine + L-Selenocysteine <=> L-Selenocystathionine + Orthophosphate (R04944, EC 2.5.1.48). Catalysed by cystathionine gamma-synthase: OIE67_29450, OIE67_54165.
L-Selenocystathionine <=> Selenohomocysteine. L-Selenocystathionine + H2O <=> Selenohomocysteine + Ammonia + Pyruvate (R04941, EC 4.4.1.13). Catalysed by cysteine-S-conjugate beta-lyase: OIE67_06330, OIE67_17860.
Selenohomocysteine <=> L-Selenomethionine. Selenohomocysteine + 5-Methyltetrahydropteroyltri-L-glutamate <=> L-Selenomethionine + Tetrahydropteroyltri-L-glutamate (R09365, EC 2.1.1.13, 2.1.1.14). Catalysed by 5-methyltetrahydrofolate--homocysteine methyltransferase: metH; 5-methyltetrahydropteroyltriglutamate--homocysteine methyltransferase: OIE67_12805, OIE67_15655, OIE67_15850, metE.
L-Selenomethionine <=> Selenomethionyl-tRNA(Met). ATP + L-Selenomethionine + tRNA(Met) <=> AMP + Diphosphate + Selenomethionyl-tRNA(Met) (R04773, EC 6.1.1.10). Catalysed by methionyl-tRNA synthetase: OIE67_02575, metG (OIE67_53815).
L-Selenocysteine <=> L-Selenocystathionine. O-Succinyl-L-homoserine + L-Selenocysteine <=> L-Selenocystathionine + Succinate (R04946, EC 2.5.1.48). Catalysed by cystathionine gamma-synthase: OIE67_29450, OIE67_54165.
GA2 <=> Lactosylceramide. GA2 + H2O <=> Lactosylceramide + N-Acetyl-D-galactosamine (R03492, EC 3.2.1.52). Catalysed by hexosaminidase: OIE67_14695, OIE67_51325.
2',3'-Cyclic GMP <=> Guanosine 3'-phosphate. 2',3'-Cyclic GMP + H2O <=> Guanosine 3'-phosphate (R05135, EC 3.1.4.16). Catalysed by 2',3'-cyclic-nucleotide 2'-phosphodiesterase / 3'-nucleotidase: OIE67_52115.
Guanosine 3'-phosphate <=> Guanosine. Guanosine 3'-phosphate + H2O <=> Guanosine + Orthophosphate (R02148, EC 3.1.3.6). Catalysed by 2',3'-cyclic-nucleotide 2'-phosphodiesterase / 3'-nucleotidase: OIE67_52115.
trans-3-Chloroacrylic acid <=> trans-3-Chloroallyl aldehyde. trans-3-Chloroallyl aldehyde + H2O <=> trans-3-Chloroacrylic acid + 2 H+ (R05237, EC 1.2.1.3). Catalysed by aldehyde dehydrogenase (NAD+): OIE67_01535, OIE67_04545, OIE67_05400, OIE67_17745, OIE67_20795, OIE67_43795, OIE67_51195.
trans-3-Chloroallyl aldehyde <=> trans-3-Chloro-2-propene-1-ol. trans-3-Chloro-2-propene-1-ol + NAD+ <=> trans-3-Chloroallyl aldehyde + NADH + H+ (R05233, EC 1.1.1.1). Catalysed by alcohol dehydrogenase: OIE67_04090, OIE67_17450; S-(hydroxymethyl)glutathione dehydrogenase / alcohol dehydrogenase: OIE67_00405, OIE67_17740, OIE67_31635, OIE67_36365; alcohol dehydrogenase, propanol-preferring: OIE67_16350, OIE67_16430, OIE67_26515.
trans-3-Chloro-2-propene-1-ol <=> trans-1,3-Dichloropropene. trans-1,3-Dichloropropene + H2O <=> trans-3-Chloro-2-propene-1-ol + Hydrochloric acid (R05367, EC 3.8.1.5). Catalysed by haloalkane dehalogenase: OIE67_06495, OIE67_18460, OIE67_20685.
cis-3-Chloroacrylic acid <=> cis-3-Chloroallyl aldehyde. cis-3-Chloroallyl aldehyde + H2O <=> cis-3-Chloroacrylic acid + 2 H+ (R05238, EC 1.2.1.3). Catalysed by aldehyde dehydrogenase (NAD+): OIE67_01535, OIE67_04545, OIE67_05400, OIE67_17745, OIE67_20795, OIE67_43795, OIE67_51195.
cis-3-Chloroallyl aldehyde <=> cis-3-Chloro-2-propene-1-ol. cis-3-Chloro-2-propene-1-ol + NAD+ <=> cis-3-Chloroallyl aldehyde + NADH + H+ (R05234, EC 1.1.1.1). Catalysed by alcohol dehydrogenase: OIE67_04090, OIE67_17450; S-(hydroxymethyl)glutathione dehydrogenase / alcohol dehydrogenase: OIE67_00405, OIE67_17740, OIE67_31635, OIE67_36365; alcohol dehydrogenase, propanol-preferring: OIE67_16350, OIE67_16430, OIE67_26515.
cis-3-Chloro-2-propene-1-ol <=> cis-1,3-Dichloropropene. cis-1,3-Dichloropropene + H2O <=> cis-3-Chloro-2-propene-1-ol + Hydrochloric acid (R05368, EC 3.8.1.5). Catalysed by haloalkane dehalogenase: OIE67_06495, OIE67_18460, OIE67_20685.
Chloroacetic acid <=> Chloroacetaldehyde. Chloroacetaldehyde + NAD+ + H2O <=> Chloroacetic acid + NADH + H+ (R05286, EC 1.2.1.3). Catalysed by aldehyde dehydrogenase (NAD+): OIE67_01535, OIE67_04545, OIE67_05400, OIE67_17745, OIE67_20795, OIE67_43795, OIE67_51195.
2-Chloroethanol <=> 1,2-Dichloroethane. 1,2-Dichloroethane + H2O <=> 2-Chloroethanol + Hydrochloric acid (R05284, EC 3.8.1.5). Catalysed by haloalkane dehalogenase: OIE67_06495, OIE67_18460, OIE67_20685.
Chloroacetic acid <=> Glycolate. Chloroacetic acid + H2O <=> Glycolate + Hydrochloric acid (R05287, EC 3.8.1.2, 3.8.1.3). Catalysed by 2-haloacid dehalogenase: OIE67_36875, OIE67_39330; haloacetate dehalogenase: OIE67_32640.
Adipate semialdehyde <=> Adipate. Adipate semialdehyde + NADP+ + H2O <=> Adipate + NADPH + H+ (R05099, EC 1.2.1.4). Catalysed by NADP-dependent aldehyde dehydrogenase: OIE67_35545.
cis-2-Chloro-4-carboxymethylenebut-2-en-1,4-olide <=> 2-Chloromaleylacetate. cis-2-Chloro-4-carboxymethylenebut-2-en-1,4-olide + H2O <=> 2-Chloromaleylacetate (R05511, EC 3.1.1.45). Catalysed by carboxymethylenebutenolidase: OIE67_24390, OIE67_45810.
D-Galactarate <=> 5-Dehydro-4-deoxy-D-glucarate. D-Galactarate <=> 5-Dehydro-4-deoxy-D-glucarate + H2O (R05608, EC 4.2.1.42). Catalysed by L-talarate/galactarate dehydratase: OIE67_26855, OIE67_26860.
Phenanthrene-3,4-diol <=> 2-Hydroxy-2H-benzo[h]chromene-2-carboxylate. Phenanthrene-3,4-diol + Oxygen <=> 2-Hydroxy-2H-benzo[h]chromene-2-carboxylate (R05650, EC 1.13.11.-). Catalysed by extradiol dioxygenase: OIE67_15635, OIE67_46755.
L-Allothreonine <=> Glycine. L-Allothreonine <=> Glycine + Acetaldehyde (R06171, EC 4.1.2.48). Catalysed by threonine aldolase: OIE67_29590, OIE67_47625.
(R,R)-Tartaric acid <=> 2-Hydroxy-3-oxosuccinate. (R,R)-Tartaric acid + NAD+ <=> 2-Hydroxy-3-oxosuccinate + NADH + H+ (R06180, EC 1.1.1.93). Catalysed by tartrate dehydrogenase/decarboxylase / D-malate dehydrogenase: OIE67_52480.
4-Fluorocatechol <=> 3-Fluoro-cis,cis-muconate. 4-Fluorocatechol + Oxygen <=> 3-Fluoro-cis,cis-muconate (R08115, EC 1.13.11.1). Catalysed by catechol 1,2-dioxygenase: OIE67_52420.
4-Fluoromuconolactone <=> 2-Maleylacetate. 4-Fluoromuconolactone + H2O <=> 2-Maleylacetate + Hydrofluoric acid (R08121, EC 3.1.1.45). Catalysed by carboxymethylenebutenolidase: OIE67_24390, OIE67_45810.
1D-chiro-Inositol <=> 1-Keto-D-chiro-inositol. 1D-chiro-Inositol + NAD+ <=> 1-Keto-D-chiro-inositol + NADH + H+ (R09951, EC 1.1.1.369). Catalysed by myo-inositol 2-dehydrogenase / D-chiro-inositol 1-dehydrogenase: OIE67_54490.
Linamarin <=> Acetone cyanohydrin. Linamarin + H2O <=> Acetone cyanohydrin + beta-D-Glucose (R10040, EC 3.2.1.21). Catalysed by beta-glucosidase: OIE67_32725, OIE67_41055, OIE67_41215; beta-glucosidase: OIE67_01550, OIE67_12815, OIE67_26135, OIE67_38225.
(S)-2-Aminobutanoate <=> 2-Oxobutanoate. (S)-2-Aminobutanoate + 2-Oxoglutarate <=> 2-Oxobutanoate + L-Glutamate (R10991, EC 2.6.1.42). Catalysed by branched-chain amino acid aminotransferase: OIE67_01165, OIE67_11230.
(S)-2-Aminobutanoate <=> gamma-L-Glutamyl-L-2-aminobutyrate. ATP + L-Glutamate + (S)-2-Aminobutanoate <=> ADP + Orthophosphate + gamma-L-Glutamyl-L-2-aminobutyrate (R10993, EC 6.3.2.2). Catalysed by glutamate---cysteine ligase: egtA.
Acyl-[acyl-carrier protein] <=> Acyl phosphate. Acyl-[acyl-carrier protein] + Orthophosphate <=> Acyl phosphate + Acyl-carrier protein (R12240, EC 2.3.1.274). Catalysed by phosphate acyltransferase: OIE67_39525, plsX (OIE67_51610).
Daidzin <=> Daidzein. Daidzin + H2O <=> Daidzein + beta-D-Glucose (R13051, EC 3.2.1.21). Catalysed by beta-glucosidase: OIE67_32725, OIE67_41055, OIE67_41215; beta-glucosidase: OIE67_01550, OIE67_12815, OIE67_26135, OIE67_38225.
Acyl-[acyl-carrier protein] + Malonyl-[acyl-carrier protein] <=> 3-Oxoacyl-[acyl-carrier protein] + CO2 + Acyl-carrier protein (R02768, EC 2.3.1.179). Catalysed by 3-oxoacyl-[acyl-carrier-protein] synthase II: fabF, OIE67_18350, OIE67_47840.
1,3,4,6-Tetrachloro-1,4-cyclohexadiene + H2O <=> 2,4,5-Trichloro-2,5-cyclohexadiene-1-ol + Hydrochloric acid (R05369, EC 3.8.1.5). Catalysed by haloalkane dehalogenase: OIE67_06495, OIE67_18460, OIE67_20685.
2,4,5-Trichloro-2,5-cyclohexadiene-1-ol + H2O <=> 2,5-Dichloro-2,5-cyclohexadiene-1,4-diol + Hydrochloric acid (R05370, EC 3.8.1.5). Catalysed by haloalkane dehalogenase: OIE67_06495, OIE67_18460, OIE67_20685.

[Other genes on the map]
OIE67_17020: acyl-CoA desaturase [K00507; EC 1.14.19.1]
OIE67_31215: acyl-CoA desaturase [K00507; EC 1.14.19.1]
OIE67_53920: acyl-CoA desaturase [K00507; EC 1.14.19.1]
atpB (OIE67_37870): F0F1 ATP synthase subunit A [K02108]
OIE67_40135: F0F1 ATP synthase subunit A [K02108]
OIE67_24715: F0F1 ATP synthase subunit B [K02109]
OIE67_37860: F0F1 ATP synthase subunit B [K02109]
atpE (OIE67_04500): ATP synthase F0 subunit C [K02110]
atpE (OIE67_37865): ATP synthase F0 subunit C [K02110]
atpA (OIE67_37850): F0F1 ATP synthase subunit alpha [K02111; EC 7.1.2.2, 7.2.2.1]
atpD (OIE67_37840): F0F1 ATP synthase subunit beta [K02112; EC 7.1.2.2, 7.2.2.1]
OIE67_37855: F0F1 ATP synthase subunit delta [K02113]
OIE67_37835: F0F1 ATP synthase subunit epsilon [K02114]
OIE67_37845: F0F1 ATP synthase subunit gamma [K02115]
ctaD (OIE67_09145): cytochrome c oxidase subunit I [K02274; EC 7.1.1.9]
ctaD (OIE67_14675): cytochrome c oxidase subunit I [K02274; EC 7.1.1.9]
ctaD (OIE67_29015): cytochrome c oxidase subunit I [K02274; EC 7.1.1.9]
OIE67_29020: cytochrome c oxidase subunit II [K02275; EC 7.1.1.9]
OIE67_28990: heme-copper oxidase subunit III [K02276; EC 7.1.1.9]
OIE67_14490: 6-phosphogluconolactonase [K02564; EC 3.5.99.6]
OIE67_44395: glucosamine-6-phosphate deaminase [K02564; EC 3.5.99.6]
OIE67_28220: penicillin-binding transpeptidase domain-containing protein [K03587; EC 3.4.16.4]
OIE67_02300: NAD(P)/FAD-dependent oxidoreductase [K03885; EC 1.6.5.9]
OIE67_18555: FAD-dependent oxidoreductase [K03885; EC 1.6.5.9]
OIE67_27510: FAD-dependent oxidoreductase [K03885; EC 1.6.5.9]
OIE67_40990: FAD-dependent oxidoreductase [K03885; EC 1.6.5.9]
OIE67_54095: NAD(P)/FAD-dependent oxidoreductase [K03885; EC 1.6.5.9]
OIE67_28985: c-type cytochrome [K03889; EC 7.1.1.8]
OIE67_28980: Rieske 2Fe-2S domain-containing protein [K03890; EC 7.1.1.8]
OIE67_14365: ubiquinol-cytochrome c reductase cytochrome b subunit [K03891; EC 7.1.1.8]
OIE67_28975: ubiquinol-cytochrome c reductase cytochrome b subunit [K03891; EC 7.1.1.8]
OIE67_33615: cytochrome b N-terminal domain-containing protein [K03891; EC 7.1.1.8]
OIE67_34365: cytochrome bc complex cytochrome b subunit [K03891; EC 7.1.1.8]
OIE67_01570: penicillin-binding transpeptidase domain-containing protein [K05364]
OIE67_48290: penicillin-binding protein 2 [K05364]
mrdA (OIE67_05645): penicillin-binding protein 2 [K05515; EC 3.4.16.4]
OIE67_11140: penicillin-binding transpeptidase domain-containing protein [K05515; EC 3.4.16.4]
OIE67_02480: serine hydrolase [K07258; EC 3.4.16.4]
OIE67_08545: hypothetical protein [K07258; EC 3.4.16.4]
OIE67_10815: serine hydrolase [K07258; EC 3.4.16.4]
OIE67_41385: D-alanyl-D-alanine carboxypeptidase [K07258; EC 3.4.16.4]
dacB (OIE67_01100): D-alanyl-D-alanine carboxypeptidase/D-alanyl-D-alanine-endopeptidase [K07259; EC 3.4.16.4, 3.4.21.-]
dacB (OIE67_46160): D-alanyl-D-alanine carboxypeptidase/D-alanyl-D-alanine-endopeptidase [K07259; EC 3.4.16.4, 3.4.21.-]
vanY-N (OIE67_50310): D,D-peptidase/D,D-carboxypeptidase VanY-N [K07260; EC 3.4.17.14]
OIE67_15300: lysine N(6)-hydroxylase/L-ornithine N(5)-oxygenase family protein [K10531; EC 1.14.13.195, 1.14.13.196]
OIE67_39270: lysine N(6)-hydroxylase/L-ornithine N(5)-oxygenase family protein [K10531; EC 1.14.13.195, 1.14.13.196]
OIE67_12165: glycosyltransferase family 39 protein [K14340; EC 2.4.1.-]
OIE67_26870: hypothetical protein [K16937; EC 1.8.5.2]
OIE67_33255: C45 family peptidase [K19200]
OIE67_43710: C45 family autoproteolytic acyltransferase/hydrolase [K19200]
OIE67_00425: DUF1702 family protein [K21161]
OIE67_12005: beta-lactamase family protein [K21469; EC 3.4.16.4]
OIE67_38185: glucose 1-dehydrogenase [K22969; EC 1.1.1.47]
OIE67_29010: cytochrome c oxidase subunit 4 [K27109; EC 7.1.1.9]
OIE67_23795: ceramide reductase [K28561; EC 1.-.-.-]

[Modules complete in this genome]
Valine/isoleucine biosynthesis, pyruvate => valine / 2-oxobutanoate => isoleucine (M00019)
Serine biosynthesis, glycerate-3P => serine (M00020)
Tryptophan biosynthesis, chorismate => tryptophan (M00023)
GABA (gamma-Aminobutyrate) shunt (M00027)
Riboflavin biosynthesis, plants and bacteria, GTP => riboflavin/FMN/FAD (M00125)
Fumarate reductase, prokaryotes (M00150)
C10-C20 isoprenoid biosynthesis, bacteria (M00364)
C10-C20 isoprenoid biosynthesis, archaea (M00365)
Histidine biosynthesis, PRPP => histidine (M00026)
Ornithine biosynthesis, glutamate => ornithine (M00028)
Methionine degradation (M00035)
De novo purine biosynthesis, PRPP + glutamine => IMP (M00048)
Adenine ribonucleotide biosynthesis, IMP => ADP,ATP (M00049)
Guanine ribonucleotide biosynthesis, IMP => GDP,GTP (M00050)
Pyrimidine ribonucleotide biosynthesis, UMP => UDP/UTP,CDP/CTP (M00052)
Deoxyribonucleotide biosynthesis, ADP/GDP/CDP/UDP => dATP/dGTP/dCTP/dUTP (M00053)
Leucine degradation, leucine => acetoacetate + acetyl-CoA (M00036)
beta-Oxidation, acyl-CoA synthesis (M00086)
NADH:quinone oxidoreductase, prokaryotes (M00144)
Citrate cycle, first carbon oxidation, oxaloacetate => 2-oxoglutarate (M00010)
Citrate cycle, second carbon oxidation, 2-oxoglutarate => oxaloacetate (M00011)
Glyoxylate cycle (M00012)
Glycolysis, core module involving three-carbon compounds (M00002)
Gluconeogenesis, oxaloacetate => fructose-6P (M00003)
Pentose phosphate pathway (Pentose phosphate cycle) (M00004)
PRPP biosynthesis, ribose-5P => PRPP (M00005)
Pentose phosphate pathway, oxidative phase, glucose-6P => ribulose-5P (M00006)
Glycolysis (Embden-Meyerhof pathway), glucose => pyruvate (M00001)
Pentose phosphate pathway, non-oxidative phase, fructose-6P => ribose-5P (M00007)
Entner-Doudoroff pathway, glucose-6P => glyceraldehyde-3P + pyruvate (M00008)
Citrate cycle (TCA cycle, Krebs cycle) (M00009)
Proline biosynthesis, glutamate => proline (M00015)
Lysine biosynthesis, succinyl-DAP pathway, aspartate => lysine (M00016)
Methionine biosynthesis, aspartate => homoserine => methionine (M00017)
Threonine biosynthesis, aspartate => homoserine => threonine (M00018)
Coenzyme A biosynthesis, pantothenate => CoA (M00120)
Lycopene biosynthesis, geranylgeranyl-PP => lycopene (M00097)
Propanoyl-CoA metabolism, propanoyl-CoA => succinyl-CoA (M00741)
Purine degradation, xanthine => urea (M00546)
Cytochrome bc1 complex respiratory unit (M00151)
Cytochrome c oxidase, prokaryotes (M00155)
UDP-Glc biosynthesis, Glc => UDP-Glc (M00549)
Betaine biosynthesis, choline => betaine (M00555)
Glycine cleavage system (M00621)
Galactose degradation, Leloir pathway, galactose => alpha-D-glucose-1P (M00632)
UDP-Gal biosynthesis, Gal => UDP-Gal (M00554)
Dissimilatory nitrate reduction, nitrate => ammonia (M00530)
Isoleucine biosynthesis, threonine => 2-oxobutanoate => isoleucine (M00570)
F-type ATPase, prokaryotes and chloroplasts (M00157)
Phosphate acetyltransferase-acetate kinase pathway, acetyl-CoA => acetate (M00579)
Leucine biosynthesis, 2-oxoisovalerate => 2-oxoisocaproate (M00432)
Fatty acid biosynthesis, initiation (M00082)
CAM (Crassulacean acid metabolism), dark (M00168)
Pyruvate oxidation, pyruvate => acetyl-CoA (M00307)
Phosphatidylcholine (PC) biosynthesis, PE => PC (M00091)
Phosphatidylethanolamine (PE) biosynthesis, PA => PS => PE (M00093)
Arginine biosynthesis, ornithine => arginine (M00844)
Siroheme biosynthesis, glutamyl-tRNA => siroheme (M00846)
dTDP-L-Rha biosynthesis, Glc-1P => dTDP-L-Rha (M00793)
Lipoic acid biosynthesis, plants and bacteria, octanoyl-ACP => dihydrolipoyl-E2/H (M00881)
Pyrimidine deoxyribonucleotide biosynthesis, UDP => dTTP (M00938)
Proline degradation, proline => glutamate (M00970)
Proline metabolism (M00972)
Heme biosynthesis, bacteria, glutamyl-tRNA => coproporphyrin III => heme (M00926)
UDP-GlcNAc biosynthesis, prokaryotes, Fru-6P => UDP-GlcNAc (M00909)
Adenine ribonucleotide degradation, AMP => Urate (M00958)
Pyridoxal phosphate biosynthesis, R5P + glyceraldehyde-3P + glutamine => pyridoxal-P (M00916)
UDP-MurNAc biosynthesis, Fru-6P => UDP-MurNAc (M00995)
Ergothioneine biosynthesis, bacteria, histidine => ergothioneine (M01062)
Ornithine-ammonia cycle (M00978)
UDP-ManNAcA biosynthesis, UDP-GlcNAc => UDP-ManNAcA (M01014)
GDP-Man biosynthesis, Fru-6P => GDP-Man (M01000)
